Aminoacyl-tRNA biosynthesis in Haloarcula hispanica (strain ATCC 33960 / DSM 4426 / JCM 8911 / NBRC 102182 / NCIMB 2187 / VKM B-1755)
Subsystem of Path2Models BMID000000140911, a genome-scale metabolic model of Haloarcula hispanica (strain ATCC 33960 / DSM 4426 / JCM 8911 / NBRC 102182 / NCIMB 2187 / VKM B-1755). It holds 26 reactions and 53 genes.
The model assigns no subsystems; reactions are grouped by the KEGG pathway of their KEGG reaction, so a group may be only a fragment of its pathway. Arrows are two-way because the pipeline did not curate directions.

reaction | equation | compartment | EC | gene rule | PMID
MNXR55909_i: selenophosphate:L-seryl-tRNASec selenium transferase | H(+) + phosphate + L-selenocysteinyl-tRNA(Sec) ⇌ selenophosphate + L-seryl-tRNA(Sec) | intracellular | 2.9.1.1 | HAH_RS16715 or MetaCyc_GIY3_3440_MONOMER | -
MNXR60695_i: L-serine:tRNASec ligase (AMP-forming) | H(+) + ATP + L-serine + tRNA(Sec) ⇌ diphosphate(3-) + AMP + L-seryl-tRNA(Sec) | intracellular | 6.1.1.11 | serS or MetaCyc_GIY3_88_MONOMER | -
MNXR48752_i: L-glutamate:tRNA(Glu) ligase (AMP-forming) | ATP + L-glutamate + tRNA(Glu) ⇌ diphosphate(3-) + AMP + L-glutamyl-tRNA(Glu) | intracellular | 6.1.1.17, 6.1.1.24 | HAH_RS04100 or MetaCyc_GIY3_839_MONOMER | -
MNXR59559_i: Glu-tRNA(Gln):L-glutamine amido-ligase(ADP-forming) | H2O + ATP + L-glutamine zwitterion + L-glutamyl-tRNA(Glu) ⇌ 2 H(+) + ADP + L-glutamate + Gln-tRNA(Gln) + phosphate | intracellular | 6.3.5.7 | gatD or gatE or gatA or gatC or gatB or MetaCyc_GIY3_1940_MONOMER or MetaCyc_GIY3_1941_MONOMER or MetaCyc_GIY3_2180_MONOMER or MetaCyc_GIY3_668_MONOMER or MetaCyc_GIY3_784_MONOMER | -
MNXR35885_i: L-Glutamine:tRNA(Gln) ligase (AMP-forming) | H(+) + diphosphate(3-) + AMP + Gln-tRNA(Gln) ⇌ ATP + L-glutamine zwitterion + tRNA(Gln) | intracellular | 6.1.1.18 | - | -
MNXR36000_i: Asp-tRNA(Asn):L-glutamine amido-ligase (ADP-forming) | H2O + ATP + L-glutamine zwitterion + L-aspartyl-tRNA(Asn) ⇌ 2 H(+) + ADP + L-glutamate + Asn-tRNA(Asn) + phosphate | intracellular | 6.3.5.6 | gatA or gatC or gatB or MetaCyc_GIY3_1940_MONOMER or MetaCyc_GIY3_1941_MONOMER | -
MNXR48605_i: L-Asparagine:tRNA(Asn) ligase (AMP-forming) | H(+) + diphosphate(3-) + AMP + Asn-tRNA(Asn) ⇌ L-asparagine zwitterion + ATP + tRNA(Asn) | intracellular | 6.1.1.22 | - | -
MNXR48604_i: L-Aspartate:tRNAAsp ligase (AMP-forming) | ATP + L-aspartate(1-) + tRNA(Asn) ⇌ diphosphate(3-) + AMP + L-aspartyl-tRNA(Asn) | intracellular | 6.1.1.-, 6.1.1.23 | MetaCyc_GIY3_2194_MONOMER | -
MNXR55086_i: L-Aspartate:tRNA(Asp) ligase (AMP-forming) | ATP + L-aspartate(1-) + tRNA(Asp) ⇌ diphosphate(3-) + AMP + L-aspartyl-tRNA(Asn) | intracellular | 6.1.1.12, 6.1.1.23 | aspS or MetaCyc_GIY3_2194_MONOMER | -
MNXR48610_i: L-Isoleucine:tRNA(Ile) ligase (AMP-forming) | H(+) + diphosphate(3-) + AMP + L-isoleucyl-tRNA(Ile) ⇌ L-isoleucine zwitterion + ATP + tRNA(Ile) | intracellular | 6.1.1.5 | ileS or MetaCyc_GIY3_3046_MONOMER | -
MNXR48609_i: L-Histidine:tRNA(His) ligase (AMP-forming) | H(+) + diphosphate(3-) + AMP + L-histidyl-tRNA(His) ⇌ L-histidine zwitterion + ATP + tRNA(His) | intracellular | 6.1.1.21 | hisS or MetaCyc_GIY3_446_MONOMER | -
MNXR48614_i: L-Phenylalanine:tRNA(Ala) ligase (AMP-forming) | H(+) + diphosphate(3-) + AMP + L-phenylalanyl-tRNA(Phe) ⇌ ATP + tRNA(Phe) + L-phenylalanine | intracellular | 6.1.1.20 | pheS or pheT or MetaCyc_GIY3_225_MONOMER or MetaCyc_GIY3_226_MONOMER | -
MNXR48603_i: L-Arginine:tRNA(Arg) ligase (AMP-forming) | 2 H(+) + diphosphate(3-) + AMP + Arg-tRNA(Arg) ⇌ ATP + L-argininium(1+) + tRNA(Arg) | intracellular | 6.1.1.19 | argS or MetaCyc_GIY3_432_MONOMER | -
MNXR55176_i: L-Cysteine:tRNA(Cys) ligase (AMP-forming) | H(+) + ATP + L-cysteine zwitterion + tRNA(Cys) ⇌ diphosphate(3-) + AMP + L-cysteinyl-tRNA(Cys) | intracellular | 6.1.1.16 | cysS or MetaCyc_GIY3_1879_MONOMER | -
MNXR48608_i: glycine:tRNA(Gly) ligase (AMP-forming) | H(+) + diphosphate(3-) + AMP + glycyl-tRNA(Gly) ⇌ glycine + ATP + tRNA(Gly) | intracellular | 6.1.1.14 | glyS or MetaCyc_GIY3_3093_MONOMER | -
MNXR48615_i: L-Serine:tRNA(Ser) ligase (AMP-forming) | H(+) + diphosphate(3-) + AMP + L-seryl-tRNA(Ser) ⇌ ATP + L-serine + tRNA(Ser) | intracellular | 6.1.1.11 | serS or MetaCyc_GIY3_88_MONOMER | -
MNXR48613_i: L-Methionine:tRNAMet ligase (AMP-forming) | H(+) + diphosphate(3-) + AMP + Met-tRNA(Met) ⇌ ATP + L-methionine zwitterion + tRNA(Met) | intracellular | 6.1.1.10 | metG or MetaCyc_GIY3_2323_MONOMER | -
MNXR50045_i: L-Valine:tRNAVal ligase (AMP-forming) | H(+) + diphosphate(3-) + AMP + L-valyl-tRNA(Val) ⇌ L-valine zwitterion + ATP + tRNA(Val) | intracellular | 6.1.1.9 | HAH_RS10975 or MetaCyc_GIY3_2257_MONOMER | -
MNXR39686_i: L-Alanine:tRNA(Ala) ligase (AMP-forming) | H(+) + diphosphate(3-) + AMP + Ala-tRNA(Ala) ⇌ ATP + L-alanine zwitterion + tRNA(Ala) | intracellular | 6.1.1.7 | HAH_RS05470 or alaS or MetaCyc_GIY3_1123_MONOMER or MetaCyc_GIY3_2983_MONOMER | -
MNXR55679_i: L-Lysine:tRNALys ligase (AMP-forming) | H(+) + ATP + L-lysinium(1+) + MNXM95609 ⇌ diphosphate(3-) + AMP + L-lysyl-tRNA(Lys) | intracellular | 6.1.1.6 | lysS or MetaCyc_GIY3_436_MONOMER | -
MNXR48611_i: L-Leucine:tRNA(Leu) ligase (AMP-forming) | H(+) + diphosphate(3-) + AMP + Leu-tRNA(Leu) ⇌ L-leucine zwitterion + ATP + tRNA(Leu) | intracellular | 6.1.1.4 | leuS or leuS or MetaCyc_GIY3_206_MONOMER or MetaCyc_GIY3_3056_MONOMER | -
MNXR48616_i: L-Threonine:tRNA(Thr) ligase (AMP-forming) | H(+) + diphosphate(3-) + AMP + L-threonyl-tRNA(Thr) ⇌ L-threonine zwitterion + ATP + tRNA(Thr) | intracellular | 6.1.1.3 | thrS or MetaCyc_GIY3_685_MONOMER | -
MNXR48617_i: L-Tryptophan -tRNA(Trp) ligase (AMP-forming) | H(+) + diphosphate(3-) + AMP + L-tryptophyl-tRNA(Trp) ⇌ ATP + tRNA(Trp) + L-tryptophan zwitterion | intracellular | 6.1.1.2 | HAH_RS01075 or MetaCyc_GIY3_224_MONOMER | -
MNXR39679_i: L-Tyrosine:tRNA(Tyr) ligase (AMP-forming) | H(+) + diphosphate(3-) + AMP + L-tyrosyl-tRNA(Tyr) ⇌ ATP + L-tyrosine zwitterion + tRNA(Tyr) | intracellular | 6.1.1.1 | HAH_RS05340 or MetaCyc_GIY3_1097_MONOMER | -
MNXR39691_i: L-proline:tRNA(Pro) ligase (AMP-forming) | H(+) + diphosphate(3-) + AMP + L-prolyl-tRNA(Pro) ⇌ L-proline + ATP + tRNA(Pro) | intracellular | 6.1.1.15 | proS or MetaCyc_GIY3_914_MONOMER | -
MNXR59509_i: L-Glutamate:tRNA(Gln) ligase (AMP-forming) | H(+) + ATP + tRNA(Gln) + L-glutamate ⇌ diphosphate(3-) + AMP + L-glutamyl-tRNA(Glu) | intracellular | 6.1.1.24 | - | -

Genes: HAH_RS16715, MetaCyc_GIY3_3440_MONOMER, HAH_RS04100, MetaCyc_GIY3_839_MONOMER, ileS, MetaCyc_GIY3_3046_MONOMER, hisS, MetaCyc_GIY3_446_MONOMER, pheS, pheT, MetaCyc_GIY3_225_MONOMER, MetaCyc_GIY3_226_MONOMER, argS, MetaCyc_GIY3_432_MONOMER, cysS, MetaCyc_GIY3_1879_MONOMER, glyS, MetaCyc_GIY3_3093_MONOMER, aspS, MetaCyc_GIY3_2194_MONOMER, serS, MetaCyc_GIY3_88_MONOMER, metG, MetaCyc_GIY3_2323_MONOMER, HAH_RS10975, MetaCyc_GIY3_2257_MONOMER, HAH_RS05470, alaS, MetaCyc_GIY3_1123_MONOMER, MetaCyc_GIY3_2983_MONOMER, lysS, MetaCyc_GIY3_436_MONOMER, leuS, MetaCyc_GIY3_206_MONOMER, MetaCyc_GIY3_3056_MONOMER, thrS, MetaCyc_GIY3_685_MONOMER, HAH_RS01075, MetaCyc_GIY3_224_MONOMER, HAH_RS05340, MetaCyc_GIY3_1097_MONOMER, proS, MetaCyc_GIY3_914_MONOMER, gatD, gatE, gatA, gatC, gatB, MetaCyc_GIY3_1940_MONOMER, MetaCyc_GIY3_1941_MONOMER, MetaCyc_GIY3_2180_MONOMER, MetaCyc_GIY3_668_MONOMER, MetaCyc_GIY3_784_MONOMER